Amino sugar and nucleotide sugar metabolism in Solobacterium moorei
Subsystem of 102148.0 (lanl/friendlyNets), a genome-scale metabolic model of Solobacterium moorei. It holds 12 reactions and 11 genes.
The model file names no subsystems; reactions are grouped by the subsystem or pathway that their identifiers have in BiGG, VMH, KEGG or MetaCyc, so a group may be only a fragment of its pathway.

1. N-acetylmuramate 6-phosphate hydro-lyase (N-acetyl-D-glucosamine 6-phosphate forming) (rxn08044_c0), EC 4.2.1.126
   MurNAc 6-phosphate + H2O <=> D-Lactate + H+ + N-Acetyl-D-glucosamine 6-phosphate  (cytosol)
   Genes: WP_118764443.1

2. N-Acetyl-D-glucosamine-6-phosphate amidohydrolase (rxn01484_c0), EC 3.5.1.25
   N-Acetyl-D-glucosamine 6-phosphate + H2O <=> Acetate + D-Glucosamine phosphate  (cytosol)
   Genes: WP_118764211.1

3. D-glucosamine-6-phosphate aminohydrolase (ketol isomerizing) (rxn00552_c0), EC 3.5.99.6
   H2O + D-Glucosamine phosphate => NH3 + D-fructose-6-phosphate  (cytosol)
   Genes: WP_006526216.1

4. D-Glucosamine 1-phosphate 1,6-phosphomutase (rxn01485_c0), EC 5.4.2.10
   D-Glucosamine1-phosphate <=> D-Glucosamine phosphate  (cytosol)
   Genes: WP_118765133.1

5. N-Acetyl-D-glucosamine 6-phosphate 2-epimerase (rxn01506_c0), EC 5.1.3.9
   N-Acetyl-D-glucosamine 6-phosphate <=> N-Acetylmannosamine 6-phosphate  (cytosol)
   Genes: RGT18_RS09210 or WP_118765011.1

6. ATP:N-acyl-D-mannosamine 6-phosphotransferase (rxn01951_c0), EC 2.7.1.60
   N-Acetyl-D-mannosamine + ATP => N-Acetylmannosamine 6-phosphate + ADP + H+  (cytosol)
   Genes: WP_118765010.1

7. UDP-N-acetylmuramate:NADP+ oxidoreductase (rxn02285_c0), EC 1.1.1.158, 1.3.1.98
   NADP + UDP-MurNAc <=> UDP-N-acetylglucosamine enolpyruvate + NADPH + H+  (cytosol)
   Genes: WP_118764689.1

8. Acetyl-CoA:D-glucosamine-1-phosphate N-acetyltransferase (rxn03638_c0), EC 2.3.1.157
   D-Glucosamine1-phosphate + Acetyl-CoA => N-Acetyl-D-glucosamine1-phosphate + CoA + H+  (cytosol)
   Genes: (WP_118764963.1 or WP_118764086.1) and WP_118764086.1

9. UTP:N-acetyl-alpha-D-glucosamine-1-phosphate uridylyltransferase (rxn00293_c0), EC 2.7.7.23
   UTP + N-Acetyl-D-glucosamine1-phosphate => PPi + UDP-N-acetylglucosamine  (cytosol)
   Genes: (WP_118764963.1 or WP_118764086.1) and WP_118764086.1

10. Phosphoenolpyruvate:UDP-N-acetyl-D-glucosamine 1-carboxyvinyl-transferase (rxn00461_c0), EC 2.5.1.7
   UDP-N-acetylglucosamine + Phosphoenolpyruvate => Phosphate + UDP-N-acetylglucosamine enolpyruvate  (cytosol)
   Genes: WP_118764953.1

11. UDP-N-acetyl-D-glucosamine 4-epimerase (rxn00295_c0), EC 5.1.3.2, 5.1.3.7
   UDP-N-acetylglucosamine => UDP-N-acetyl-D-galactosamine  (cytosol)

12. UDP-N-acetyl-D-glucosamine 2-epimerase (rxn00297_c0), EC 5.1.3.14
   UDP-N-acetylglucosamine => UDP-N-acetyl-D-mannosamine  (cytosol)